CoA synthesis in Peptostreptococcus stomatis DSM 17678
Subsystem of Peptostreptococcus_stomatis_DSM_17678 (opencobra/cobratoolbox), a genome-scale metabolic model of Peptostreptococcus stomatis DSM 17678. It holds 10 reactions and 11 genes.

reaction | equation | compartment | EC | gene rule | PMID
ACPS1: acyl-carrier protein synthase | apoprotein + CoA → acyl carrier protein + H+ + adenosine 3,5-bismonophosphate(4-) | cytosol | 2.7.8.7 | g.2602.peg.1800 or g.2602.peg.845 | -
PANTS: pantothenate synthase | beta-alanine + ATP + (R)-Pantoate → AMP + H+ + (R)-Pantothenate + Diphosphate | cytosol | 6.3.2.1 | 596315.3.peg.334 | -
PNTK: Pantothenate Kinase | ATP + (R)-Pantothenate → D-4-Phosphopantothenate + ADP + H+ | cytosol | 2.7.1.33 | 596315.3.peg.95 | -
PPNCL3: Phosphopantothenate-Cysteine Ligase | D-4-Phosphopantothenate + ATP + L-cysteine → N-((R)-4-Phosphopantothenoyl)-L-cysteine + AMP + H+ + Diphosphate | cytosol | 6.3.2, 6.3.2.5 | 596315.3.peg.1464 | -
PPCDC: Phosphopantothenoylcysteine Decarboxylase | N-((R)-4-Phosphopantothenoyl)-L-cysteine + H+ → CO2 + Pantetheine 4-phosphate | cytosol | 4.1.1.36 | 596315.3.peg.1464 | -
PTPAT: Phosphopantetheine Adenylyltransferase (Ec 2.7.7.3) | ATP + H+ + Pantetheine 4-phosphate → Dephospho-CoA + Diphosphate | cytosol | - | 596315.3.peg.1138 or 596315.3.peg.1146 | -
DPCOAK: Dephospho Coenzyme A Kinase | ATP + Dephospho-CoA → ADP + CoA + H+ | cytosol | 2.7.1.24 | 596315.3.peg.10 | -
r0671: (R)-4-Phosphopantothenate:L-Cysteine Ligase Ec:6.3.2.5 | D-4-Phosphopantothenate + CTP + L-cysteine → N-((R)-4-Phosphopantothenoyl)-L-cysteine + CMP + H+ + Diphosphate | cytosol | - | g.2602.peg.217 | -
2DHPL: 2 dehydropantoate formaldehyde lyase 3 methyl 2 oxobutanoate forming | 2-Dehydropantoate ⇌ 3-methyl-2-oxobutanoate + formaldehyde | cytosol | - | g.2602.peg.807 | -
MOHMT: 3-methyl-2-oxobutanoate hydroxymethyltransferase | 3-methyl-2-oxobutanoate + H2O + 5,10-Methylenetetrahydrofolate → 2-Dehydropantoate + 5,6,7,8-Tetrahydrofolate | cytosol | 2.1.2.11 | 596315.3.peg.333 | -

Genes: g.2602.peg.807, g.2602.peg.1800, g.2602.peg.845, 596315.3.peg.10, 596315.3.peg.333, 596315.3.peg.334, 596315.3.peg.95, 596315.3.peg.1464, 596315.3.peg.1138, 596315.3.peg.1146, g.2602.peg.217